A KEGG organism pathway
Organism: Cutibacterium acnes 6609 (Prokaryotes > Bacteria > Actinomycetota > Cutibacterium)
The steps and any description are KEGG's general ones. This genome's genes are matched to them by orthology.

## Reaction sequence 1
(1) beta-D-Glucose 6-phosphate => D-Glucono-1,5-lactone 6-phosphate. beta-D-Glucose 6-phosphate + NADP+ <=> D-Glucono-1,5-lactone 6-phosphate + NADPH + H+ (R02736, EC 1.1.1.363, 1.1.1.49). Catalysed by glucose-6-phosphate 1-dehydrogenase: TIB1ST10_08020. Alternatively: beta-D-Glucose 6-phosphate + NAD+ <=> D-Glucono-1,5-lactone 6-phosphate + NADH + H+ (R10907, EC 1.1.1.363). Catalysed by glucose-6-phosphate 1-dehydrogenase: TIB1ST10_08020.
(2) D-Glucono-1,5-lactone 6-phosphate => 6-Phospho-D-gluconate. D-Glucono-1,5-lactone 6-phosphate + H2O <=> 6-Phospho-D-gluconate (R02035, EC 3.1.1.31). Catalysed by 6-phosphogluconolactonase: TIB1ST10_08030; 6-phosphogluconolactonase: TIB1ST10_07830.
(3) 6-Phospho-D-gluconate => D-Ribulose 5-phosphate. 6-Phospho-D-gluconate + NADP+ <=> D-Ribulose 5-phosphate + CO2 + NADPH + H+ (R01528, EC 1.1.1.44). Catalysed by 6-phosphogluconate dehydrogenase: TIB1ST10_08375. Alternatively: 6-Phospho-D-gluconate + NAD+ <=> D-Ribulose 5-phosphate + CO2 + NADH + H+ (R10221, EC 1.1.1.343). Catalysed by 6-phosphogluconate dehydrogenase: TIB1ST10_08375.
(4) D-Ribulose 5-phosphate <=> D-Xylulose 5-phosphate (R01529, EC 5.1.3.1). Catalysed by ribulose-phosphate 3-epimerase: TIB1ST10_06155.
(5) From the product of step 3: D-Ribulose 5-phosphate <=> D-Ribose 5-phosphate. D-Ribose 5-phosphate <=> D-Ribulose 5-phosphate (R01056, EC 5.3.1.6). Catalysed by ribose 5-phosphate isomerase B: TIB1ST10_08345, TIB1ST10_11835.
(6) D-Ribose 5-phosphate + D-Xylulose 5-phosphate <=> Sedoheptulose 7-phosphate + D-Glyceraldehyde 3-phosphate. Sedoheptulose 7-phosphate + D-Glyceraldehyde 3-phosphate <=> D-Ribose 5-phosphate + D-Xylulose 5-phosphate (R01641, EC 2.2.1.1). Catalysed by transketolase: TIB1ST10_11805.
(7) Sedoheptulose 7-phosphate + D-Glyceraldehyde 3-phosphate <=> D-Erythrose 4-phosphate + D-Fructose 6-phosphate (R08575, EC 2.2.1.2). Catalysed by transaldolase: TIB1ST10_02320.
(8) D-Erythrose 4-phosphate + D-Xylulose 5-phosphate <=> D-Fructose 6-phosphate + D-Glyceraldehyde 3-phosphate. D-Fructose 6-phosphate + D-Glyceraldehyde 3-phosphate <=> D-Erythrose 4-phosphate + D-Xylulose 5-phosphate (R01067, EC 2.2.1.1). Catalysed by transketolase: TIB1ST10_11805.
(9) D-Fructose 6-phosphate <=> alpha-D-Glucose 6-phosphate. alpha-D-Glucose 6-phosphate <=> D-Fructose 6-phosphate (R13199, EC 5.3.1.9). Catalysed by glucose-6-phosphate isomerase: pgi (TIB1ST10_10840).
(10) alpha-D-Glucose 6-phosphate <=> beta-D-Glucose 6-phosphate (R02739, EC 5.3.1.9). Catalysed by glucose-6-phosphate isomerase: pgi.

## Reaction sequence 2 (genes listed for only part of it)
(1) D-Ribulose 5-phosphate + Formaldehyde <=> D-arabino-Hex-3-ulose 6-phosphate. Reaction R05338. No gene is listed for this step.
(2) D-arabino-Hex-3-ulose 6-phosphate <=> D-Fructose 6-phosphate. Reaction R05339. No gene is listed for this step.
(3) D-Fructose 6-phosphate => D-Fructose 1,6-bisphosphate. ATP + D-Fructose 6-phosphate <=> ADP + D-Fructose 1,6-bisphosphate (R00756, EC 2.7.1.11). Catalysed by 6-phosphofructokinase 1: TIB1ST10_11545; 6-phosphofructokinase 2: TIB1ST10_00725; ATP-dependent phosphofructokinase / diphosphate-dependent phosphofructokinase: TIB1ST10_00465.
(4) D-Fructose 1,6-bisphosphate <=> D-Glyceraldehyde 3-phosphate. D-Fructose 1,6-bisphosphate <=> Glycerone phosphate + D-Glyceraldehyde 3-phosphate (R01068, EC 4.1.2.13). Catalysed by fructose-bisphosphate aldolase, class I: TIB1ST10_10295; fructose-bisphosphate aldolase, class II: TIB1ST10_10235.

## Further reactions
- 2-Dehydro-3-deoxy-6-phospho-D-gluconate <=> D-Glyceraldehyde 3-phosphate + Pyruvate (R05605, EC 4.1.2.14). Catalysed by 2-dehydro-3-deoxyphosphogluconate aldolase / (4S)-4-hydroxy-2-oxoglutarate aldolase: TIB1ST10_01900, TIB1ST10_10850.
- D-Ribose 5-phosphate <=> 5-Phospho-alpha-D-ribose 1-diphosphate. ATP + D-Ribose 5-phosphate <=> AMP + 5-Phospho-alpha-D-ribose 1-diphosphate (R01049, EC 2.7.6.1). Catalysed by ribose-phosphate pyrophosphokinase: TIB1ST10_02735.
- 2-Dehydro-3-deoxy-D-gluconate => 2-Dehydro-3-deoxy-6-phospho-D-gluconate. ATP + 2-Dehydro-3-deoxy-D-gluconate <=> ADP + 2-Dehydro-3-deoxy-6-phospho-D-gluconate (R01541, EC 2.7.1.45). Catalysed by 2-dehydro-3-deoxygluconokinase: TIB1ST10_01895, TIB1ST10_04565.
- D-Fructose 6-phosphate <=> D-Fructose 1,6-bisphosphate. Diphosphate + D-Fructose 6-phosphate <=> Orthophosphate + D-Fructose 1,6-bisphosphate (R00764, EC 2.7.1.90). Catalysed by diphosphate-dependent phosphofructokinase: TIB1ST10_05595; ATP-dependent phosphofructokinase / diphosphate-dependent phosphofructokinase: TIB1ST10_00465.
- alpha-D-Glucose 6-phosphate <=> beta-D-Fructose 6-phosphate (R02740, EC 5.3.1.9). Catalysed by glucose-6-phosphate isomerase: pgi.
- D-Gluconic acid => 6-Phospho-D-gluconate. ATP + D-Gluconic acid <=> ADP + 6-Phospho-D-gluconate (R01737, EC 2.7.1.12). Catalysed by gluconokinase: TIB1ST10_03825.
- D-Ribose <=> D-Ribose 5-phosphate. ATP + D-Ribose <=> ADP + D-Ribose 5-phosphate (R01051, EC 2.7.1.15). Catalysed by ribokinase: TIB1ST10_00090, TIB1ST10_06215.
- alpha-D-Ribose 1-phosphate <=> D-Ribose 5-phosphate (R01057, EC 5.4.2.2). Catalysed by phosphoglucomutase: TIB1ST10_05675.
- 2-Deoxy-D-ribose 5-phosphate <=> D-Glyceraldehyde 3-phosphate. 2-Deoxy-D-ribose 5-phosphate <=> D-Glyceraldehyde 3-phosphate + Acetaldehyde (R01066, EC 4.1.2.4). Catalysed by deoxyribose-phosphate aldolase: TIB1ST10_06230, TIB1ST10_10395.
- Deoxyribose <=> 2-Deoxy-D-ribose 5-phosphate. 2-Deoxy-D-ribose 5-phosphate + ADP <=> Deoxyribose + ATP (R02750, EC 2.7.1.15, 2.7.1.229). Catalysed by ribokinase: TIB1ST10_00090, TIB1ST10_06215.

## Compounds on the reference map, across all species
Pyruvate; D-Glucose; D-Fructose 6-phosphate; D-Ribose 5-phosphate; D-Glyceraldehyde 3-phosphate; 5-Phospho-alpha-D-ribose 1-diphosphate; D-Ribose; 3-Phospho-D-glycerate; D-Glucono-1,5-lactone; D-Ribulose 5-phosphate; 2-Dehydro-3-deoxy-D-gluconate; beta-D-Glucose; D-Xylulose 5-phosphate; D-Gluconic acid; D-Glycerate; D-Erythrose 4-phosphate; 6-Phospho-D-gluconate; D-Fructose 1,6-bisphosphate; D-Glyceraldehyde; alpha-D-Ribose 1-phosphate; 2-Phospho-D-glycerate; alpha-D-Glucose 6-phosphate; 2-Deoxy-D-ribose 1-phosphate; 2-Deoxy-D-ribose 5-phosphate; D-Ribose 1,5-bisphosphate; beta-D-Glucose 6-phosphate; D-Ribulose 1,5-bisphosphate; 6-Phospho-2-dehydro-D-gluconate; D-Glucono-1,5-lactone 6-phosphate; Deoxyribose; Sedoheptulose; 2-Amino-2-deoxy-D-gluconate; 2-Dehydro-3-deoxy-6-phospho-D-gluconate; Sedoheptulose 7-phosphate; D-arabino-Hex-3-ulose 6-phosphate; 2-Keto-D-gluconic acid; D-Glucosaminate-6-phosphate

Name of this pathway: Pentose phosphate pathway - Cutibacterium acnes 6609
KEGG pathway pcn00030
Class: Metabolism > Carbohydrate metabolism

The pentose phosphate pathway is a process of glucose turnover that produces NADPH as reducing equivalents and pentoses as essential parts of nucleotides. There are two different phases in the pathway. One is irreversible oxidative phase in which glucose-6P is converted to ribulose-5P by oxidative decarboxylation, and NADPH is generated. The other is reversible non-oxidative phase in which phosphorylated sugars are interconverted to generate xylulose-5P, ribulose-5P, and ribose-5P. Phosphoribosyl pyrophosphate (PRPP) formed from ribose-5P is an activated compound used in the biosynthesis of histidine and purine/pyrimidine nucleotides. This pathway map also shows the Entner-Doudoroff pathway where 6-P-gluconate is dehydrated and then cleaved into pyruvate and glyceraldehyde-3P.

## Modules complete in this genome
- Glucuronate degradation, glucuronate => pyruvate + glyceraldehyde-3P (M00061)
- Pentose phosphate pathway (Pentose phosphate cycle) (M00004)
- PRPP biosynthesis, ribose-5P => PRPP (M00005)
- Pentose phosphate pathway, oxidative phase, glucose-6P => ribulose-5P (M00006)
- Pentose phosphate pathway, non-oxidative phase, fructose-6P => ribose-5P (M00007)

## Related pathways
- Glycolysis / Gluconeogenesis; Pentose and glucuronate interconversions; Galactose metabolism; Purine metabolism; Pyrimidine metabolism; Histidine metabolism; Glyoxylate and dicarboxylate metabolism; Vitamin B6 metabolism
